# Cardiolipin Biosynthesis CL(i-15:0/19:0/20:0/a-25:0) (PW247529)

Organism: Homo sapiens
Category: Metabolic

## Description
Cardiolipin (CL) is an important component of the inner mitochondrial membrane where it constitutes about 20% of the total lipid composition. It is essential for the optimal function of numerous enzymes that are involved in mitochondrial energy metabolism (Wikipedia). Cardiolipin biosynthesis occurs mainly in the mitochondria, but there also exists an alternative synthesis route for CDP-diacylglycerol that takes place in the endoplasmic reticulum. This second route may supplement this pathway. All membrane-localized enzymes are coloured dark green in the image. First, dihydroxyacetone phosphate (or glycerone phosphate) from glycolysis is used by the cytosolic enzyme glycerol-3-phosphate dehydrogenase [NAD(+)] to synthesize sn-glycerol 3-phosphate. Second, the mitochondrial outer membrane enzyme glycerol-3-phosphate acyltransferase esterifies an acyl-group to the sn-1 position of sn-glycerol 3-phosphate to form 1-acyl-sn-glycerol 3-phosphate (lysophosphatidic acid or LPA). Third, the enzyme 1-acyl-sn-glycerol-3-phosphate acyltransferase converts LPA into phosphatidic acid (PA or 1,2-diacyl-sn-glycerol 3-phosphate) by esterifying an acyl-group to the sn-2 position of the glycerol backbone. PA is then transferred to the inner mitochondrial membrane to continue cardiolipin synthesis. Fourth, magnesium-dependent phosphatidate cytidylyltransferase catalyzes the conversion of PA into CDP-diacylglycerol. Fifth, CDP-diacylglycerol--glycerol-3-phosphate 3-phosphatidyltransferase synthesizes phosphatidylglycerophosphate (PGP). Sixth, phosphatidylglycerophosphatase and protein-tyrosine phosphatase dephosphorylates PGP to form phosphatidylglycerol (PG). Last, cardiolipin synthase catalyzes the synthesis of cardiolipin by transferring a phosphatidyl group from a second CDP-diacylglycerol to PG. It requires a divalent metal cation cofactor.

## Reactions among these elements
1. Dihydroxyacetone phosphate + NADH => Glycerol 3-phosphate + NAD; catalyst: Glycerol-3-phosphate dehydrogenase [NAD(+)], cytoplasmic (GPD1)
2. Isopentadecanoyl-CoA + Glycerol 3-phosphate => Coenzyme A + LysoPA(i-15:0/0:0); catalyst: Glycerol-3-phosphate acyltransferase

## Proteins
Glycerol-3-phosphate dehydrogenase [NAD(+)], cytoplasmic (GPD1, P21695); 1-Acyl-sn-glycerol-3-phosphate acyltransferase epsilon (AGPAT5, Q9NUQ2); Phosphatidate cytidylyltransferase 2 (CDS2, O95674); CDP-diacylglycerol--glycerol-3-phosphate 3-phosphatidyltransferase, mitochondrial (PGS1, Q32NB8); Phosphatidylglycerophosphatase and protein-tyrosine phosphatase 1 (PTPMT1, Q8WUK0); Cardiolipin synthase (CRLS1, Q9UJA2); Glycerol-3-phosphate acyltransferase

## Genes in the diagram
GPAM

## Metabolites
Coenzyme A; Cytidine monophosphate; Cytidine triphosphate; Dihydroxyacetone phosphate; Glycerol 3-phosphate; Hydrogen Ion; Isopentadecanoyl-CoA; LysoPA(i-15:0/0:0); NAD; NADH; Nonadecanoyl-CoA; PG(16:0/16:0); Phosphate; Pyrophosphate; Water

## References
PMID 16678169, PMID 21173190, PMID 22409430, PMID 18238778, PMID 16460752